Lipopolysaccharide biosynthesis in Helicobacter pylori 26695
Subsystem of Helicobacter pylori 26695 (Bhagyasri20/ScRNA_seq), a genome-scale metabolic model of Helicobacter pylori 26695. It holds 4 reactions and 3 genes.
The model file names no subsystems; reactions are grouped by the subsystem or pathway that their identifiers have in BiGG, VMH, KEGG or MetaCyc, so a group may be only a fragment of its pathway.

1. 3-deoxy-D-manno-octulosonic acid transferase (CDOSKT)
   CMP-3-deoxy-D-manno-octulosonate + KDO-lipid IV(A) <=> CMP + H+ + KDO(2)-lipid IV(A)  (cytosol)
   Genes: 85962.8.peg.995

2. 3-deoxy-D-manno-octulosonic-acid 8-phosphate synthease, reversible (KDOPSr)
   D-Arabinose 5-phosphate + H2O + Phosphoenolpyruvate <=> 3-Deoxy-D-manno-octulosonate 8-phosphate + phosphate  (cytosol)
   Genes: 85962.8.peg.3

3. Sedoheptulose 7-phosphate isomerase (reversible) (S7PIr)
   Sedoheptulose 7-phosphate <=> D-Glycero-D-manno-heptose 7-phosphate  (cytosol)
   Genes: 85962.8.peg.889

4. DTDP-4-dehydrorhamnose reductase, reversible (TDPDRRr)
   DTDP-4-dehydro-6-deoxy-L-mannose(2-) + H+ + NADPH <=> DTDP-L-rhamnose + NADP+  (cytosol)

Genes: 85962.8.peg.995, 85962.8.peg.3, 85962.8.peg.889